Naphthalene degradation in Streptococcus mutans serotype c (strain NN2025)
Subsystem of Path2Models BMID000000141910, a genome-scale metabolic model of Streptococcus mutans serotype c (strain NN2025). It holds 2 reactions and 3 genes.
The model assigns no subsystems; reactions are grouped by the KEGG pathway of their KEGG reaction, so a group may be only a fragment of its pathway. Arrows are two-way because the pipeline did not curate directions.

reaction | equation | compartment | EC | gene rule | PMID
MNXR16994_i: 1-hydroxymethylnaphthalene:NAD+ oxidoreductase | H(+) + NADH(2-) + 1-naphthaldehyde <=> (1-naphthyl)methanol + NAD(+) | intracellular | 1.1.1.1 | SmuNN2025_0109 or SmuNN2025_0126 or SmuNN2025_0275 | -
MNXR12173_i: (2-naphthyl)methanol:NAD+ oxidoreductase | H(+) + NADH(2-) + 2-naphthaldehyde <=> (2-naphthyl)methanol + NAD(+) | intracellular | 1.1.1.1, 1.1.1.90 | SmuNN2025_0109 or SmuNN2025_0126 or SmuNN2025_0275 | -